MetaCyc:L-aspartate biosynthesis in an organism or community that the file does not name
Subsystem of Model Exported from COBRA Toolbox (emilpaulitz/PCM), a genome-scale metabolic model of an organism or community that the file does not name. It holds 4 reactions and 2 genes.

1. L-Aspartate:2-oxoglutarate aminotransferase (R00355_EXP_1), EC 2.6.1.1
   alpha-Ketoglutarate, 2-Oxoglutarate + Aspartate + 0.0205236 prot_G00480 → Glutamate + Oxaloacetate  (chloroplast)
   Genes: ATBur_0_2G21850

2. L-Aspartate:2-oxoglutarate aminotransferase (reversible) (R00355_REV_EXP_1), EC 2.6.1.1
   Glutamate + Oxaloacetate + 0.0205236 prot_G00480 → alpha-Ketoglutarate, 2-Oxoglutarate + Aspartate  (chloroplast)
   Genes: ATBur_0_2G21850

3. L-Aspartate:2-oxoglutarate aminotransferase (R00355_EXP_2), EC 2.6.1.1
   alpha-Ketoglutarate, 2-Oxoglutarate + Aspartate + 0.0206243 prot_G01115 → Glutamate + Oxaloacetate  (chloroplast)
   Genes: ATBur_0_4G39080

4. L-Aspartate:2-oxoglutarate aminotransferase (reversible) (R00355_REV_EXP_2), EC 2.6.1.1
   Glutamate + Oxaloacetate + 0.0206243 prot_G01115 → alpha-Ketoglutarate, 2-Oxoglutarate + Aspartate  (chloroplast)
   Genes: ATBur_0_4G39080